Arachidonic acid metabolism in Corynebacterium pseudotuberculosis 31
Subsystem of Path2Models BMID000000142590, a genome-scale metabolic model of Corynebacterium pseudotuberculosis 31. It holds 2 reactions and 1 gene.
The model assigns no subsystems; reactions are grouped by the KEGG pathway of their KEGG reaction, so a group may be only a fragment of its pathway. Arrows are two-way because the pipeline did not curate directions.

1. Glutathione: 15-HPETE oxidoreductase (MNXR17089_i), EC 1.11.1.9
   15(S)-HPETE(1-) + 2 glutathione <-> glutathione disulfide(2-) + H2O + 15(S)-HETE(1-)  (intracellular)
   Genes: Cp31_1722

2. Glutathione: 5-HPETE oxidoreductase (MNXR60350_i), EC 1.11.1.9
   2 glutathione + 5(S)-HPTE <-> glutathione disulfide(2-) + H2O + 5-hydroxy-6E,8Z,11Z,14Z-icosatetraenoate  (intracellular)
   Genes: Cp31_1722